One subsystem of AGORA2 Streptococcus mutans TCI 222, a genome-scale metabolic model of Streptococcus mutans TCI 222, version 2.01: 4 reactions and 8 genes.

1. CDP-3,6-dideoxy-D-glucose 2-epimerase
   CDP-3,6-dideoxy-D-glucose <-> CDP-3,6-dideoxy-D-mannose  (cytosol)
   Genes: wecB or KA9_RS0106310

2. Glucose-1-Phosphate Thymidylyltransferase, EC 2.7.7.24
   dTTP + D-Glucose 1-phosphate + H+ -> dTDP-glucose(2-) + Diphosphate  (cytosol)
   Genes: KA9_RS0106405 or rfbA
   MetaNetX MNXR69063

3. DTDPglucose 4, 6-Dehydratase, EC 4.2.1.46
   dTDP-glucose(2-) -> dTDP-4-dehydro-6-deoxy-alpha-D-glucose(2-) + H2O  (cytosol)
   Genes: KA9_RS0106390 or rfbB
   MetaNetX MNXR5009

4. ATP:D-ribose-5-phosphate 1-phosphotransferase
   ATP + alpha-D-Ribose 5-phosphate <-> ADP + H+ + D-Ribose 1,5-bisphosphate  (cytosol)
   Genes: WP_002266760.1 or KA9_RS0104815

Subsystem: Nucleotide sugar metabolism